One subsystem of SRR9274829.asm1 (Gibbons-Lab/2021_microbiome_course_data), a genome-scale metabolic model of an organism or community that the file does not name: 3 reactions and 2 genes.
The model file names no subsystems; reactions are grouped by the subsystem or pathway that their identifiers have in BiGG, VMH, KEGG or MetaCyc, so a group may be only a fragment of its pathway.

reaction | equation | compartment | EC | gene rule | PMID
Deamino-NAD+ nucleotidohydrolase | Deamino-NAD+ + H2O -> AMP + 2 H+ + Nicotinate D-ribonucleotide | cytosol | 3.6.1.22, 3.6.1.9 | k141_16_23 | -
Nicotinate-mononucleotide adenylyltransferase | ATP + Deamino-NAD+ + L-Glutamine + H2O -> AMP + L-Glutamate + H+ + NAD+ + Diphosphate | cytosol | 6.3.5.1 | k141_27_134 | -
NMN synthetase | H+ + Nicotinamide + 5-Phospho-alpha-D-ribose 1-diphosphate -> NMN + Diphosphate | cytosol | 2.4.2.12 | - | -

Genes: k141_16_23, k141_27_134

Subsystem: NAD Metabolism